Path2Models BMID000000141463: Amino sugar and nucleotide sugar metabolism
Organism: Streptococcus pyogenes serotype M18 (strain MGAS8232)
30 reactions and 48 genes.
The model assigns no subsystems; reactions are grouped by the KEGG pathway of their KEGG reaction, so a group may be only a fragment of its pathway. Arrows are two-way because the pipeline did not curate directions.

1. D-mannose 6-phosphate 1,6-phosphomutase (MNXR4351_i), EC 5.4.2.8
   alpha-D-mannose 1-phosphate(2-) ⇌ D-mannopyranose 6-phosphate(2-)  (intracellular)
   Genes: spyM18_1521 or MetaCyc_GHJG_1311_MONOMER
   KEGG R01818

2. Protein-N(pai)-phosphohistidine:sugar N(pai)-phosphotransferase (MNXR15097_i), EC 2.7.1.69
   2 H(+) + D-mannopyranose 6-phosphate(2-) + Protein histidine ⇌ D-mannopyranose + Protein N(pi)-phospho-L-histidine  (intracellular)
   Genes: spyM18_1034 or spyM18_1035 or spyM18_1036 or spyM18_1037 or spyM18_1810 or spyM18_1811 or spyM18_1812
   KEGG R02630

3. Protein-N(pai)-phosphohistidine:sugar N(pai)-phosphotransferase (MNXR15133_i), EC 2.7.1.69
   2 H(+) + alpha-D-glucose 6-phosphate(2-) + Protein histidine ⇌ D-glucopyranose + Protein N(pi)-phospho-L-histidine  (intracellular)
   Genes: spyM18_2050
   KEGG R02738

4. Protein-N(pai)-phosphohistidine:sugar N(pai)-phosphotransferase (MNXR18215_i), EC 2.7.1.69
   2 H(+) + N-acetyl-beta-muramate 6-phosphate + Protein histidine ⇌ N-acetylmuramate + Protein N(pi)-phospho-L-histidine  (intracellular)
   Genes: spyM18_2050
   KEGG R08559

5. ATP:D-mannose 6-phosphotransferase (MNXR2949_i), EC 2.7.1.1, 2.7.1.7
   H(+) + D-mannopyranose 6-phosphate(2-) + ADP ⇌ D-mannopyranose + ATP  (intracellular)
   Genes: spyM18_1034 or spyM18_1035 or spyM18_1036 or spyM18_1037 or spyM18_1810 or spyM18_1811 or spyM18_1812
   KEGG R01326

6. D-mannose-6-phosphate aldose-ketose-isomerase (MNXR35641_i), EC 5.3.1.8
   beta-D-fructofuranose 6-phosphate(2-) ⇌ D-mannopyranose 6-phosphate(2-)  (intracellular)
   Genes: spyM18_1876 or MetaCyc_GHJG_1614_MONOMER
   KEGG R00772, R01819

7. N-Acetyl-D-glucosamine-6-phosphate amidohydrolase (MNXR542_i), EC 3.5.1.25
   H2O + N-acetyl-D-glucosamine 6-phosphate ⇌ acetate + 2-ammonio-2-deoxy-D-glucopyranose 6-phosphate(1-)  (intracellular)
   Genes: spyM18_1705 or MetaCyc_GHJG_1468_MONOMER
   KEGG R02059

8. L-glutamine:D-fructose-6-phosphate isomerase (deaminating) (MNXR37162_i), EC 2.6.1.16
   L-glutamine zwitterion + beta-D-fructofuranose 6-phosphate(2-) ⇌ 2-ammonio-2-deoxy-D-glucopyranose 6-phosphate(1-) + L-glutamate  (intracellular)
   Genes: spyM18_1228 or spyM18_1407 or MetaCyc_GHJG_1061_MONOMER
   KEGG R00768

9. D-glucosamine-6-phosphate aminohydrolase (ketol isomerizing) (MNXR37125_i), EC 3.5.99.6
   H2O + 2-ammonio-2-deoxy-D-glucopyranose 6-phosphate(1-) ⇌ NH4(+) + beta-D-fructofuranose 6-phosphate(2-)  (intracellular)
   Genes: spyM18_1407 or spyM18_1228 or MetaCyc_GHJG_1220_MONOMER
   KEGG R00765

10. alpha-D-Glucose 6-phosphate ketol-isomerase (MNXR35757_i), EC 5.3.1.9
   beta-D-fructofuranose 6-phosphate(2-) ⇌ alpha-D-glucose 6-phosphate(2-)  (intracellular)
   Genes: spyM18_0204 or MetaCyc_GHJG_210_MONOMER
   KEGG R02740

11. alpha-D-Glucose 1-phosphate 1,6-phosphomutase (MNXR34277_i), EC 5.4.2.10, 5.4.2.2, 5.4.2.5, 5.4.2.6, 5.4.2.8
   alpha-D-glucose 6-phosphate(2-) ⇌ alpha-D-glucose 1-phosphate(2-)  (intracellular)
   Genes: spyM18_1176 or MetaCyc_GHJG_1015_MONOMER
   KEGG R00959

12. UTP:alpha-D-glucose-1-phosphate uridylyltransferase (MNXR37123_i), EC 2.7.7.9
   H(+) + diphosphate(3-) + UDP-D-glucose(2-) ⇌ H(+) + UTP (3-) + alpha-D-glucose 1-phosphate(2-)  (intracellular)
   Genes: spyM18_0210 or spyM18_2240 or MetaCyc_GHJG_213_MONOMER or MetaCyc_GHJG_1909_MONOMER
   KEGG R00289

13. UDP-glucose:alpha-D-galactose-1-phosphate uridylyltransferase (MNXR56013_i), EC 2.7.7.12
   alpha-D-galactose 1-phosphate(2-) + UDP-D-glucose(2-) ⇌ alpha-D-glucose 1-phosphate(2-) + UDP-alpha-D-galactose  (intracellular)
   KEGG R00955

14. UTP:alpha-D-galactose-1-phosphate uridylyltransferase (MNXR55540_i), EC 2.7.7.10
   H(+) + diphosphate(3-) + UDP-alpha-D-galactose ⇌ H(+) + UTP (3-) + alpha-D-galactose 1-phosphate(2-)  (intracellular)
   Genes: MetaCyc_GHJG_213_MONOMER or MetaCyc_GHJG_1909_MONOMER
   KEGG R00502

15. UTP:N-acetyl-alpha-D-glucosamine-1-phosphate uridylyltransferase (MNXR5200_i), EC 2.7.7.23
   H(+) + diphosphate(3-) + UDP-N-acetyl-alpha-D-glucosamine(2-) ⇌ H(+) + UTP (3-) + N-acetyl-alpha-D-glucosamine 1-phosphate(2-)  (intracellular)
   Genes: spyM18_0486 or MetaCyc_GHJG_428_MONOMER
   KEGG R00416

16. Acetyl-CoA:D-glucosamine-1-phosphate N-acetyltransferase (MNXR2417_i), EC 2.3.1.157
   H(+) + CoA + N-acetyl-alpha-D-glucosamine 1-phosphate(2-) ⇌ acetyl-CoA(4-) + alpha-D-glucosamine 1-phosphate(1-)  (intracellular)
   Genes: spyM18_0486 or MetaCyc_GHJG_428_MONOMER
   KEGG R05332

17. acetyl-CoA:D-glucosamine-6-phosphate N-acetyltransferase (MNXR375_i), EC 2.3.1.4
   H(+) + CoA + N-acetyl-D-glucosamine 6-phosphate ⇌ acetyl-CoA(4-) + 2-ammonio-2-deoxy-D-glucopyranose 6-phosphate(1-)  (intracellular)
   Genes: spyM18_1705
   KEGG R02058

18. D-Glucosamine 1-phosphate 1,6-phosphomutase (MNXR4183_i), EC 5.4.2.10, 5.4.2.2
   alpha-D-glucosamine 1-phosphate(1-) ⇌ 2-ammonio-2-deoxy-D-glucopyranose 6-phosphate(1-)  (intracellular)
   Genes: spyM18_1020 or MetaCyc_GHJG_878_MONOMER
   KEGG R02060

19. UDP-glucose 4-epimerase (MNXR55998_i), EC 5.1.3.2
   UDP-D-glucose(2-) ⇌ UDP-alpha-D-galactose  (intracellular)
   Genes: MetaCyc_GHJG_855_MONOMER
   KEGG R00291

20. ATP:alpha-D-glucose 6-phosphotransferase (MNXR14890_i), EC 2.7.1.1, 2.7.1.2
   H(+) + alpha-D-glucose 6-phosphate(2-) + ADP ⇌ ATP + alpha-D-glucose  (intracellular)
   Genes: spyM18_1546
   KEGG R01786

21. Polyphosphate:D-glucose 6-phosphotransferase (MNXR14977_i), EC 2.7.1.63
   an oligophosphate + alpha-D-glucose ⇌ an oligophosphate + alpha-D-glucose 6-phosphate(2-)  (intracellular)
   Genes: spyM18_1546
   KEGG R02189

22. ATP:D-fructose 6-phosphotransferase (MNXR35952_i), EC 2.7.1.1, 2.7.1.4
   H(+) + ADP + beta-D-fructofuranose 6-phosphate(2-) ⇌ beta-D-fructofuranose + ATP  (intracellular)
   Genes: spyM18_1877 or MetaCyc_GHJG_1615_MONOMER
   KEGG R00760, R00867

23. Phosphoenolpyruvate:UDP-N-acetyl-D-glucosamine 1-carboxyvinyl-transferase (MNXR55980_i), EC 2.5.1.7
   UDP-N-acetyl-alpha-D-glucosamine(2-) + phosphoenolpyruvate ⇌ UDP-N-acetyl-3-O-(1-carboxylatovinyl)-alpha-D-glucosamine + phosphate  (intracellular)
   Genes: spyM18_0821 or spyM18_1371 or MetaCyc_GHJG_705_MONOMER or MetaCyc_GHJG_1189_MONOMER
   KEGG R00660

24. UDP-N-acetylmuramate:NADP+ oxidoreductase (MNXR56251_i), EC 1.1.1.158
   H(+) + NADH(2-) + UDP-N-acetyl-3-O-(1-carboxylatovinyl)-alpha-D-glucosamine ⇌ UDP-N-acetyl-alpha-D-muramate + NAD(+)  (intracellular)
   Genes: spyM18_1063
   KEGG R03191

25. UDP-glucose:NAD+ 6-oxidoreductase (MNXR24865_i), EC 1.1.1.22
   H2O + UDP-D-glucose(2-) + 2 NAD(+) ⇌ 3 H(+) + 2 NADH(2-) + UDP-alpha-D-glucuronate(3-)  (intracellular)
   Genes: spyM18_0608 or spyM18_2237 or MetaCyc_GHJG_518_MONOMER or MetaCyc_GHJG_1908_MONOMER
   KEGG R00286

26. UDP-N-acetylmuramate:NADP+ oxidoreductase (MNXR55988_i), EC 1.1.1.158
   H(+) + UDP-N-acetyl-3-O-(1-carboxylatovinyl)-alpha-D-glucosamine + NADPH ⇌ NADP(+) + UDP-N-acetyl-alpha-D-muramate  (intracellular)
   Genes: spyM18_1063 or MetaCyc_GHJG_910_MONOMER
   KEGG R03192

27. N-Acetyl-D-glucosamine 6-phosphate 2-epimerase (MNXR55038_i), EC 5.1.3.9
   N-acetyl-D-glucosamine 6-phosphate ⇌ N-acetyl-D-mannosamine-6-phosphate  (intracellular)
   Genes: spyM18_0233 or MetaCyc_GHJG_231_MONOMER
   KEGG R02087

28. ATP:N-acyl-D-mannosamine 6-phosphotransferase (MNXR55039_i), EC 2.7.1.59, 2.7.1.60
   H(+) + N-acetyl-D-mannosamine-6-phosphate + ADP ⇌ ATP + N-acetyl-alpha-D-mannosamine  (intracellular)
   Genes: MetaCyc_GHJG_238_MONOMER
   KEGG R02705

29. D-Mannitol:NAD+ 2-oxidoreductase (MNXR54958_i), EC 4.1.3.3
   pyruvate + N-acetyl-alpha-D-mannosamine ⇌ N-acetylneuraminate  (intracellular)
   Genes: spyM18_0240
   KEGG R01811

30. GTP:alpha-D-mannose-1-phosphate guanylyltransferase (MNXR3412_i), EC 2.7.7.13
   H(+) + GTP + alpha-D-mannose 1-phosphate(2-) ⇌ diphosphate(3-) + GDP-alpha-D-mannose  (intracellular)
   Genes: MetaCyc_GHJG_428_MONOMER
   KEGG R00885